SRR9220487.asm1 (Gibbons-Lab/2021_microbiome_course_data): Phosphate and sulfur
Organism: an organism or community that the file does not name
8 reactions and 3 genes.
The model file names no subsystems; reactions are grouped by the subsystem or pathway that their identifiers have in BiGG, VMH, KEGG or MetaCyc, so a group may be only a fragment of its pathway.

- Ethanesulfonate + Flavin mononucleotide reduced C17H21N4O9P + O2 -> Acetaldehyde + FMN C17H19N4O9P + H2O + H+ + Sulfite in the cytosol. FMN dependent monooxygenase  ethanesulfonate, encoded by k141_25_93.
- 3 H2O + Hydrogen sulfide + 3 NADP+ <-> 5 H+ + 3 NADPH + Sulfite in the cytosol. Sulfite reductase  NADPH2 (EC 1.8.1.2), encoded by k141_153_107 or k141_153_108.
- Butanesulfonate + Flavin mononucleotide reduced C17H21N4O9P + O2 -> Butanal + FMN C17H19N4O9P + H2O + H+ + Sulfite in the cytosol. FMN dependent monooxygenase  butanesulfonate, encoded by k141_25_93.
- Flavin mononucleotide reduced C17H21N4O9P + Hexanesulfonate + O2 -> FMN C17H19N4O9P + H2O + H+ + Hexanal + Sulfite in the cytosol. FMN dependent monooxygenase  hexanesulfonate, encoded by k141_25_93.
- Flavin mononucleotide reduced C17H21N4O9P + O2 + Taurine -> Aminoacetaldehyde C2H5NO + FMN C17H19N4O9P + H2O + H+ + Sulfite in the cytosol. FMN dependent monooxygenase  taurine, encoded by k141_25_93.
- Flavin mononucleotide reduced C17H21N4O9P + O2 + Sulfoacetate -> FMN C17H19N4O9P + Glyoxylate + H2O + H+ + Sulfite in the cytosol. FMN dependent monooxygenase  sulfoacetate, encoded by k141_25_93.
- Flavin mononucleotide reduced C17H21N4O9P + Isethionate + O2 -> FMN C17H19N4O9P + Glycolaldehyde + H2O + H+ + Sulfite in the cytosol. FMN dependent monooxygenase  isethionate, encoded by k141_25_93.
- Flavin mononucleotide reduced C17H21N4O9P + Methanesulfonate + O2 -> Formaldehyde + FMN C17H19N4O9P + H2O + H+ + Sulfite in the cytosol. FmnRD dependent monooxygenase  methanesulfonate, encoded by k141_25_93.

Genes: k141_25_93, k141_153_107, k141_153_108